Ubiquinone and other terpenoid-quinone biosynthesis in an organism or community that the file does not name
Subsystem of bin85.mdl (vicru93/Community-scale-metabolic-modelling-in-AD), a genome-scale metabolic model of an organism or community that the file does not name. It holds 10 reactions and 3 genes.
The model file names no subsystems; reactions are grouped by the subsystem or pathway that their identifiers have in BiGG, VMH, KEGG or MetaCyc, so a group may be only a fragment of its pathway.

1. L-Tyrosine:2-oxoglutarate aminotransferase (rxn00527_c0), EC 2.6.1.9, 2.6.1.1, 2.6.1.57, 2.6.1.5
   2-Oxoglutarate + L-Tyrosine <-> L-Glutamate + p-hydroxyphenylpyruvate  (cytosol)
   Genes: bin85.fa_assembly.RAST.CDS.2427 or (bin85.fa_assembly.RAST.CDS.1923 and bin85.fa_assembly.RAST.CDS.1923_mRNA)

2. all-trans-octaprenyl-diphosphate:4-hydroxybenzoate 3-octaprenyltransferase (rxn03893_c0), EC 2.5.1.39, 2.5.1.-
   4-Hydroxybenzoate + Farnesylfarnesylgeraniol -> 3-Octaprenyl-4-hydroxybenzoate + PPi + H+  (cytosol)

3. 3-octaprenyl-4-hydroxybenzoate carboxy-lyase (rxn03393_c0), EC 4.1.1.-
   H+ + 3-Octaprenyl-4-hydroxybenzoate -> CO2 + 2-Octaprenylphenol  (cytosol)

4. Chorismate hydroxymutase (rxn01258_c0), EC 5.4.99.6, 5.4.4.2
   Chorismate -> Isochorismate  (cytosol)

5. 2-succinyl-5-enolpyruvyl-6-hydroxy-3-cyclohexene-1-carboxylate synthase (rxn11702_c0), EC 2.2.1.9
   2-Oxoglutarate + H+ + Isochorismate -> CO2 + 2-Succinyl-5-enolpyruvyl-6-hydroxy-3-cyclohexene-1-carboxylate  (cytosol)

6. 2-succinyl-6-hydroxy-2,4-cyclohexadiene-1-carboxylate synthase (rxn11703_c0), EC 4.2.99.20
   2-Succinyl-5-enolpyruvyl-6-hydroxy-3-cyclohexene-1-carboxylate -> SHCHC + Pyruvate  (cytosol)

7. (1R,6R)-6-hydroxy-2-succinylcyclohexa-2,4-diene-1-carboxylate hydrolyase (2-succinylbenzoate-forming) (rxn02832_c0), EC 4.2.1.113
   SHCHC -> H2O + Succinylbenzoate  (cytosol)

8. O-Succinylbenzoate:CoA ligase (AMP-forming) (rxn02831_c0), EC 6.2.1.26
   Succinylbenzoate + ATP + CoA -> PPi + AMP + H+ + Succinylbenzoyl-CoA  (cytosol)

9. O-Succinylbenzoyl-CoA 1,4-dihydroxy-2-naphthoate-lyase (rxn02898_c0), EC 4.1.3.36
   Succinylbenzoyl-CoA -> CoA + 1-4-Dihydroxy-2-naphthoate  (cytosol)

10. S-adenosyl-L-methionine:3-(all-trans-octaprenyl)benzene-1,2-diol 2-O-methyltransferase (rxn03395_c0), EC 2.1.1.222
   S-Adenosyl-L-methionine + 2-Octaprenyl-6-hydroxyphenol -> S-Adenosyl-homocysteine + H+ + 2-Octaprenyl-6-methoxyphenol  (cytosol)